# Cardiolipin Biosynthesis CL(14:0(3-OH)/10:0(3-OH)/14:0(3-OH)/10:0(3-OH)) (SMP0672979)

Organism: Aeromonas media WS
Category: Metabolite Pathway / Metabolic
Propagated by homology from SMP0631238

## Summary
Phospholipids are membrane components in E. coli. The major phospholipids of E. coli are phosphatidylethanolamine, phosphatidylglycerol, and cardiolipin. All phospholipids contain sn-glycerol-3-phosphate esterified with fatty acids at the sn-1 and sn-2 positions. The reaction starts from a glycerone phosphate (dihydroxyacetone phosphate) produced in glycolysis. The glycerone phosphate is transformed into an sn-glycerol 3-phosphate (glycerol 3 phosphate) by NADPH-driven glycerol-3-phosphate dehydrogenase. sn-Glycerol 3-phosphate is transformed to a 1-acyl-sn-glycerol 3-phosphate (lysophosphatidic acid). This can be achieved by an sn-glycerol-3-phosphate acyltransferase that interacts either with a long-chain acyl-CoA or with an acyl-[acp]. The 1-acyl-sn-glycerol 3-phosphate is transformed into a 1,2-diacyl-sn-glycerol 3-phosphate (phosphatidic acid) through a 1-acylglycerol-3-phosphate O-acyltransferase. This compound is then converted into a CPD-diacylglycerol through a CTP phosphatidate cytididyltransferase. CPD-diacylglycerol can be transformed either into an L-1-phosphatidylserine or an L-1-phosphatidylglycerol-phosphate through a phosphatidylserine synthase or a phosphatidylglycerophosphate synthase, respectively. The L-1-phosphatidylserine transforms into L-1-phosphatidylethanolamine through a phosphatidylserine decarboxylase. On the other hand, L-1-phosphatidylglycerol-phosphate gets transformed into an L-1-phosphatidyl-glycerol through a phosphatidylglycerophosphatase. These 2 products combine to produce a cardiolipin and an ethanolamine. The L-1 phosphatidyl-glycerol can also interact with cardiolipin synthase resulting in a glycerol and a cardiolipin.